Urea cycle in Lactobacillus vaginalis ATCC 49540
Subsystem of AGORA 1.03 Lactobacillus vaginalis ATCC 49540, a genome-scale metabolic model of Lactobacillus vaginalis ATCC 49540. It holds 6 reactions and 7 genes.

1. Acetylornithine deacetylase, reversible (ACODAr)
   N(2)-acetyl-L-ornithine + H2O ⇌ acetate + Ornithine  (cytosol)
   Genes: (g.2018.peg.1064 or g.2018.peg.1685) or g.2018.peg.883

2. L Citrulline N5 carbamoyldihydrolase (CITRH)
   L-citrulline + H2O + 2 H+ ⇌ CO2 + Ammonium + Ornithine  (cytosol)
   Genes: g.2018.peg.128 or g.2018.peg.1587

3. ornithine carbamoyltransferase (OCBT), EC 2.1.3.3
   Carbamoyl phosphate + Ornithine ⇌ L-citrulline + H+ + phosphate  (cytosol)
   Genes: g.2018.peg.749

4. Ornithine Decarboxylase (ORNDC), EC 4.1.1.17
   H+ + Ornithine → CO2 + Putrescine  (cytosol)
   Genes: g.2018.peg.1190

5. Spermidine Synthase (SPMS), EC 2.5.1.16
   S-Adenosylmethioninamine + Putrescine → 5-Methylthioadenosine + H+ + Spermidine  (cytosol)

6. L-Glutamate 5-Semialdehyde Dehydratase (Spontaneous) (G5SADs)
   L-Glutamate 5-semialdehyde → 1-Pyrroline-5-carboxylate + H2O + H+  (cytosol)
   Genes: unknown gene

Genes: g.2018.peg.1064, g.2018.peg.1685, g.2018.peg.883, g.2018.peg.128, g.2018.peg.1587, g.2018.peg.749, g.2018.peg.1190